bin53.fa_assembly.RAST.mdl (vicru93/Community-scale-metabolic-modelling-in-AD): Transport
Organism: an organism or community that the file does not name
48 reactions and 84 genes.
The model file names no subsystems; reactions are grouped by the subsystem or pathway that their identifiers have in BiGG, VMH, KEGG or MetaCyc, so a group may be only a fragment of its pathway.

- H2O [cytosol] + ATP [cytosol] + Pb [cytosol] → ADP [cytosol] + Phosphate [cytosol] + H+ [cytosol] + Pb [extracellular space]. Lead (Pb+2) ABC transporter, encoded by bin53.fa_assembly.RAST.CDS.2316 and bin53.fa_assembly.RAST.CDS.617 and bin53.fa_assembly.RAST.CDS.1246 and bin53.fa_assembly.RAST.CDS.2560 and bin53.fa_assembly.RAST.CDS.1677 and bin53.fa_assembly.RAST.CDS.1588.
- H2O [cytosol] + ATP [cytosol] + L-alanylglycine [extracellular space] → ADP [cytosol] + Phosphate [cytosol] + H+ [cytosol] + L-alanylglycine [cytosol]. oligopeptide-transporting ATPase (EC 3.6.3.23), encoded by bin53.fa_assembly.RAST.CDS.1756 and bin53.fa_assembly.RAST.CDS.575 and bin53.fa_assembly.RAST.CDS.989 and bin53.fa_assembly.RAST.CDS.876 and bin53.fa_assembly.RAST.CDS.2801_mRNA and bin53.fa_assembly.RAST.CDS.1756_mRNA and bin53.fa_assembly.RAST.CDS.989_mRNA and bin53.fa_assembly.RAST.CDS.2406_mRNA and bin53.fa_assembly.RAST.CDS.2801 and bin53.fa_assembly.RAST.CDS.876_mRNA and bin53.fa_assembly.RAST.CDS.575_mRNA and bin53.fa_assembly.RAST.CDS.2406.
- H2O [cytosol] + ATP [cytosol] + ala-L-Thr-L [extracellular space] → ADP [cytosol] + Phosphate [cytosol] + H+ [cytosol] + ala-L-Thr-L [cytosol]. Dipeptide transport via ABC system (ala-thr) (EC 3.A.1.5.-), encoded by bin53.fa_assembly.RAST.CDS.1756 and bin53.fa_assembly.RAST.CDS.575 and bin53.fa_assembly.RAST.CDS.989 and bin53.fa_assembly.RAST.CDS.876 and bin53.fa_assembly.RAST.CDS.2801_mRNA and bin53.fa_assembly.RAST.CDS.1756_mRNA and bin53.fa_assembly.RAST.CDS.989_mRNA and bin53.fa_assembly.RAST.CDS.2406_mRNA and bin53.fa_assembly.RAST.CDS.2801 and bin53.fa_assembly.RAST.CDS.876_mRNA and bin53.fa_assembly.RAST.CDS.575_mRNA and bin53.fa_assembly.RAST.CDS.2406.
- PPi [cytosol] + H+ [cytosol] → PPi [extracellular space] + H+ [extracellular space]. phosphate ABC transporter permease protein, encoded by bin53.fa_assembly.RAST.CDS.2551_mRNA and bin53.fa_assembly.RAST.CDS.2551.
- H2O [cytosol] + ATP [cytosol] + ala-L-glu-L [extracellular space] → ADP [cytosol] + Phosphate [cytosol] + H+ [cytosol] + ala-L-glu-L [cytosol]. Dipeptide transport via ABC system (ala-glu) (EC 3.A.1.5.-), encoded by bin53.fa_assembly.RAST.CDS.1756 and bin53.fa_assembly.RAST.CDS.575 and bin53.fa_assembly.RAST.CDS.989 and bin53.fa_assembly.RAST.CDS.876 and bin53.fa_assembly.RAST.CDS.2801_mRNA and bin53.fa_assembly.RAST.CDS.1756_mRNA and bin53.fa_assembly.RAST.CDS.989_mRNA and bin53.fa_assembly.RAST.CDS.2406_mRNA and bin53.fa_assembly.RAST.CDS.2801 and bin53.fa_assembly.RAST.CDS.876_mRNA and bin53.fa_assembly.RAST.CDS.575_mRNA and bin53.fa_assembly.RAST.CDS.2406.
- H2O [cytosol] + ATP [cytosol] + Cd2+ [cytosol] → ADP [cytosol] + Phosphate [cytosol] + H+ [cytosol] + Cd2+ [extracellular space]. Cadmium-translocating P-type ATPase (EC 3.6.3.46, 3.6.3.3), encoded by bin53.fa_assembly.RAST.CDS.2316 and bin53.fa_assembly.RAST.CDS.617 and bin53.fa_assembly.RAST.CDS.1246 and bin53.fa_assembly.RAST.CDS.2560 and bin53.fa_assembly.RAST.CDS.1677 and bin53.fa_assembly.RAST.CDS.1588.
- H+ [extracellular space] + K+ [extracellular space] + Cd2+ [cytosol] ⇌ H+ [cytosol] + K+ [cytosol] + Cd2+ [extracellular space]. cadminum transport out via antiport, encoded by bin53.fa_assembly.RAST.CDS.1415_mRNA and bin53.fa_assembly.RAST.CDS.716_mRNA and bin53.fa_assembly.RAST.CDS.1415 and bin53.fa_assembly.RAST.CDS.716.
- H2O [cytosol] + ATP [cytosol] + Cu2+ [extracellular space] → ADP [cytosol] + Phosphate [cytosol] + Cu2+ [cytosol] + H+ [cytosol]. Copper transport via ABC system, encoded by bin53.fa_assembly.RAST.CDS.2316 and bin53.fa_assembly.RAST.CDS.617 and bin53.fa_assembly.RAST.CDS.1246 and bin53.fa_assembly.RAST.CDS.2560 and bin53.fa_assembly.RAST.CDS.1677 and bin53.fa_assembly.RAST.CDS.1588.
- H2O [cytosol] + ATP [cytosol] + L-Leucine [extracellular space] → ADP [cytosol] + Phosphate [cytosol] + H+ [cytosol] + L-Leucine [cytosol]. nonpolar-amino-acid-transporting ATPase (EC 3.6.3.22), encoded by bin53.fa_assembly.RAST.CDS.48 and bin53.fa_assembly.RAST.CDS.49_mRNA and bin53.fa_assembly.RAST.CDS.49 and bin53.fa_assembly.RAST.CDS.2091 and bin53.fa_assembly.RAST.CDS.317_mRNA and bin53.fa_assembly.RAST.CDS.2707 and bin53.fa_assembly.RAST.CDS.2707_mRNA and bin53.fa_assembly.RAST.CDS.2708_mRNA and bin53.fa_assembly.RAST.CDS.2091_mRNA and bin53.fa_assembly.RAST.CDS.317 and bin53.fa_assembly.RAST.CDS.2708 and bin53.fa_assembly.RAST.CDS.48_mRNA and bin53.fa_assembly.RAST.CDS.316_mRNA and bin53.fa_assembly.RAST.CDS.316.
- Phosphoenolpyruvate [cytosol] + D-Mannitol [extracellular space] ⇌ Pyruvate [cytosol] + D-mannitol-1-phosphate [cytosol]. mannitol transport via PEP:Pyr PTS, encoded by bin53.fa_assembly.RAST.CDS.2918_mRNA and bin53.fa_assembly.RAST.CDS.2918.
- H2O [cytosol] + ATP [cytosol] + Ni2+ [extracellular space] → ADP [cytosol] + Phosphate [cytosol] + H+ [cytosol] + Ni2+ [cytosol]. nickel transport via ABC system (EC 3.6.3.24), encoded by bin53.fa_assembly.RAST.CDS.2120_mRNA and bin53.fa_assembly.RAST.CDS.2120 and bin53.fa_assembly.RAST.CDS.781_mRNA and bin53.fa_assembly.RAST.CDS.781 and bin53.fa_assembly.RAST.CDS.1575.
- H2O [cytosol] + ATP [cytosol] + Gly-Met [extracellular space] → ADP [cytosol] + Phosphate [cytosol] + H+ [cytosol] + Gly-Met [cytosol]. oligopeptide-transporting ATPase (EC 3.6.3.23), encoded by bin53.fa_assembly.RAST.CDS.1756 and bin53.fa_assembly.RAST.CDS.575 and bin53.fa_assembly.RAST.CDS.989 and bin53.fa_assembly.RAST.CDS.876 and bin53.fa_assembly.RAST.CDS.2801_mRNA and bin53.fa_assembly.RAST.CDS.1756_mRNA and bin53.fa_assembly.RAST.CDS.989_mRNA and bin53.fa_assembly.RAST.CDS.2406_mRNA and bin53.fa_assembly.RAST.CDS.2801 and bin53.fa_assembly.RAST.CDS.876_mRNA and bin53.fa_assembly.RAST.CDS.575_mRNA and bin53.fa_assembly.RAST.CDS.2406.
- H2O [cytosol] + ATP [cytosol] + ala-L-asp-L [extracellular space] → ADP [cytosol] + Phosphate [cytosol] + H+ [cytosol] + ala-L-asp-L [cytosol]. oligopeptide-transporting ATPase (EC 3.6.3.23), encoded by bin53.fa_assembly.RAST.CDS.1756 and bin53.fa_assembly.RAST.CDS.575 and bin53.fa_assembly.RAST.CDS.989 and bin53.fa_assembly.RAST.CDS.876 and bin53.fa_assembly.RAST.CDS.2801_mRNA and bin53.fa_assembly.RAST.CDS.1756_mRNA and bin53.fa_assembly.RAST.CDS.989_mRNA and bin53.fa_assembly.RAST.CDS.2406_mRNA and bin53.fa_assembly.RAST.CDS.2801 and bin53.fa_assembly.RAST.CDS.876_mRNA and bin53.fa_assembly.RAST.CDS.575_mRNA and bin53.fa_assembly.RAST.CDS.2406.
- H2O [cytosol] + ATP [cytosol] + Gly-Phe [extracellular space] → ADP [cytosol] + Phosphate [cytosol] + H+ [cytosol] + Gly-Phe [cytosol]. Gly-Phe ABC transporters (EC 3.A.1.5.-), encoded by bin53.fa_assembly.RAST.CDS.1756 and bin53.fa_assembly.RAST.CDS.575 and bin53.fa_assembly.RAST.CDS.989 and bin53.fa_assembly.RAST.CDS.876 and bin53.fa_assembly.RAST.CDS.2801_mRNA and bin53.fa_assembly.RAST.CDS.1756_mRNA and bin53.fa_assembly.RAST.CDS.989_mRNA and bin53.fa_assembly.RAST.CDS.2406_mRNA and bin53.fa_assembly.RAST.CDS.2801 and bin53.fa_assembly.RAST.CDS.876_mRNA and bin53.fa_assembly.RAST.CDS.575_mRNA and bin53.fa_assembly.RAST.CDS.2406.
- H2O [cytosol] + ATP [cytosol] + Spermidine [extracellular space] → ADP [cytosol] + Phosphate [cytosol] + H+ [cytosol] + Spermidine [cytosol]. spermidine transport via ABC system (EC 3.6.3.31), encoded by bin53.fa_assembly.RAST.CDS.22 and bin53.fa_assembly.RAST.CDS.22_mRNA and bin53.fa_assembly.RAST.CDS.23_mRNA and bin53.fa_assembly.RAST.CDS.23.
- H2O [cytosol] + ATP [cytosol] + Gly-Cys [extracellular space] → ADP [cytosol] + Phosphate [cytosol] + H+ [cytosol] + Gly-Cys [cytosol]. Gly-Cys ABC transporters (EC 3.A.1.5.-), encoded by bin53.fa_assembly.RAST.CDS.1756 and bin53.fa_assembly.RAST.CDS.575 and bin53.fa_assembly.RAST.CDS.2119 and bin53.fa_assembly.RAST.CDS.2118 and bin53.fa_assembly.RAST.CDS.989 and bin53.fa_assembly.RAST.CDS.876 and bin53.fa_assembly.RAST.CDS.2801_mRNA and bin53.fa_assembly.RAST.CDS.1756_mRNA and bin53.fa_assembly.RAST.CDS.2549 and bin53.fa_assembly.RAST.CDS.989_mRNA and bin53.fa_assembly.RAST.CDS.2406_mRNA and bin53.fa_assembly.RAST.CDS.2801 and bin53.fa_assembly.RAST.CDS.876_mRNA and bin53.fa_assembly.RAST.CDS.575_mRNA and bin53.fa_assembly.RAST.CDS.2406.
- H2O [cytosol] + ATP [cytosol] + Putrescine [extracellular space] → ADP [cytosol] + Phosphate [cytosol] + H+ [cytosol] + Putrescine [cytosol]. putrescine transport via ABC system (EC 3.6.3.31), encoded by bin53.fa_assembly.RAST.CDS.22 and bin53.fa_assembly.RAST.CDS.22_mRNA and bin53.fa_assembly.RAST.CDS.23_mRNA and bin53.fa_assembly.RAST.CDS.23.
- H2O [cytosol] + ATP [cytosol] + Gly-Gln [extracellular space] → ADP [cytosol] + Phosphate [cytosol] + H+ [cytosol] + Gly-Gln [cytosol]. oligopeptide-transporting ATPase (EC 3.6.3.23), encoded by bin53.fa_assembly.RAST.CDS.1756 and bin53.fa_assembly.RAST.CDS.575 and bin53.fa_assembly.RAST.CDS.989 and bin53.fa_assembly.RAST.CDS.876 and bin53.fa_assembly.RAST.CDS.2801_mRNA and bin53.fa_assembly.RAST.CDS.1756_mRNA and bin53.fa_assembly.RAST.CDS.989_mRNA and bin53.fa_assembly.RAST.CDS.2406_mRNA and bin53.fa_assembly.RAST.CDS.2801 and bin53.fa_assembly.RAST.CDS.876_mRNA and bin53.fa_assembly.RAST.CDS.575_mRNA and bin53.fa_assembly.RAST.CDS.2406.
- H2O [cytosol] + ATP [cytosol] + Maltose [extracellular space] → ADP [cytosol] + Phosphate [cytosol] + H+ [cytosol] + Maltose [cytosol]. Maltose-ABC transport (EC 3.6.3.18, 3.6.3.19), encoded by bin53.fa_assembly.RAST.CDS.445 and bin53.fa_assembly.RAST.CDS.681_mRNA and bin53.fa_assembly.RAST.CDS.244 and bin53.fa_assembly.RAST.CDS.445_mRNA and bin53.fa_assembly.RAST.CDS.681 and bin53.fa_assembly.RAST.CDS.2645_mRNA and bin53.fa_assembly.RAST.CDS.2652 and bin53.fa_assembly.RAST.CDS.244_mRNA and bin53.fa_assembly.RAST.CDS.691 and bin53.fa_assembly.RAST.CDS.151 and bin53.fa_assembly.RAST.CDS.690 and bin53.fa_assembly.RAST.CDS.691_mRNA and bin53.fa_assembly.RAST.CDS.2645 and bin53.fa_assembly.RAST.CDS.1869_mRNA and bin53.fa_assembly.RAST.CDS.690_mRNA and bin53.fa_assembly.RAST.CDS.150_mRNA and bin53.fa_assembly.RAST.CDS.150 and bin53.fa_assembly.RAST.CDS.151_mRNA and bin53.fa_assembly.RAST.CDS.1869 and bin53.fa_assembly.RAST.CDS.2652_mRNA.
- Zn2+ [cytosol] + H+ [extracellular space] + K+ [extracellular space] ⇌ Zn2+ [extracellular space] + H+ [cytosol] + K+ [cytosol]. ZN2t4, encoded by bin53.fa_assembly.RAST.CDS.1415_mRNA and bin53.fa_assembly.RAST.CDS.716_mRNA and bin53.fa_assembly.RAST.CDS.1415 and bin53.fa_assembly.RAST.CDS.716.
- Formate [extracellular space] + H+ [extracellular space] ⇌ Formate [cytosol] + H+ [cytosol]. formate transport in via proton symport, encoded by bin53.fa_assembly.RAST.CDS.2728 and bin53.fa_assembly.RAST.CDS.2728_mRNA.
- H2O [cytosol] + ATP [cytosol] + Gly-Tyr [extracellular space] → ADP [cytosol] + Phosphate [cytosol] + H+ [cytosol] + Gly-Tyr [cytosol]. Gly-Try ABC transporters (EC 3.A.1.5.-), encoded by bin53.fa_assembly.RAST.CDS.1756 and bin53.fa_assembly.RAST.CDS.575 and bin53.fa_assembly.RAST.CDS.989 and bin53.fa_assembly.RAST.CDS.876 and bin53.fa_assembly.RAST.CDS.2801_mRNA and bin53.fa_assembly.RAST.CDS.1756_mRNA and bin53.fa_assembly.RAST.CDS.989_mRNA and bin53.fa_assembly.RAST.CDS.2406_mRNA and bin53.fa_assembly.RAST.CDS.2801 and bin53.fa_assembly.RAST.CDS.876_mRNA and bin53.fa_assembly.RAST.CDS.575_mRNA and bin53.fa_assembly.RAST.CDS.2406.
- H2O [cytosol] + ATP [cytosol] + Ala-Leu [extracellular space] → ADP [cytosol] + Phosphate [cytosol] + H+ [cytosol] + Ala-Leu [cytosol]. oligopeptide-transporting ATPase (EC 3.6.3.23), encoded by bin53.fa_assembly.RAST.CDS.1756 and bin53.fa_assembly.RAST.CDS.575 and bin53.fa_assembly.RAST.CDS.989 and bin53.fa_assembly.RAST.CDS.876 and bin53.fa_assembly.RAST.CDS.2801_mRNA and bin53.fa_assembly.RAST.CDS.1756_mRNA and bin53.fa_assembly.RAST.CDS.989_mRNA and bin53.fa_assembly.RAST.CDS.2406_mRNA and bin53.fa_assembly.RAST.CDS.2801 and bin53.fa_assembly.RAST.CDS.876_mRNA and bin53.fa_assembly.RAST.CDS.575_mRNA and bin53.fa_assembly.RAST.CDS.2406.
- H2O [cytosol] + ATP [cytosol] + gly-asp-L [extracellular space] → ADP [cytosol] + Phosphate [cytosol] + H+ [cytosol] + gly-asp-L [cytosol]. oligopeptide-transporting ATPase (EC 3.6.3.23), encoded by bin53.fa_assembly.RAST.CDS.1756 and bin53.fa_assembly.RAST.CDS.575 and bin53.fa_assembly.RAST.CDS.989 and bin53.fa_assembly.RAST.CDS.876 and bin53.fa_assembly.RAST.CDS.2801_mRNA and bin53.fa_assembly.RAST.CDS.1756_mRNA and bin53.fa_assembly.RAST.CDS.989_mRNA and bin53.fa_assembly.RAST.CDS.2406_mRNA and bin53.fa_assembly.RAST.CDS.2801 and bin53.fa_assembly.RAST.CDS.876_mRNA and bin53.fa_assembly.RAST.CDS.575_mRNA and bin53.fa_assembly.RAST.CDS.2406.
- Phosphate [extracellular space] + 3 Na+ [extracellular space] → Phosphate [cytosol] + 3 Na+ [cytosol]. phosphate transport in/out via three Na+ symporter (EC 2.A.58.-.-), encoded by bin53.fa_assembly.RAST.CDS.1240_mRNA and bin53.fa_assembly.RAST.CDS.1240.
- H2O [cytosol] + ATP [cytosol] + gly-pro-L [extracellular space] → ADP [cytosol] + Phosphate [cytosol] + H+ [cytosol] + gly-pro-L [cytosol]. Dipeptide transport via ABC system (gly-pro-L) (EC 3.A.1.5.-), encoded by bin53.fa_assembly.RAST.CDS.1756 and bin53.fa_assembly.RAST.CDS.575 and bin53.fa_assembly.RAST.CDS.989 and bin53.fa_assembly.RAST.CDS.876 and bin53.fa_assembly.RAST.CDS.2801_mRNA and bin53.fa_assembly.RAST.CDS.1756_mRNA and bin53.fa_assembly.RAST.CDS.989_mRNA and bin53.fa_assembly.RAST.CDS.2406_mRNA and bin53.fa_assembly.RAST.CDS.2801 and bin53.fa_assembly.RAST.CDS.876_mRNA and bin53.fa_assembly.RAST.CDS.575_mRNA and bin53.fa_assembly.RAST.CDS.2406.
- H2O [cytosol] + ATP [cytosol] + Gly-Leu [extracellular space] → ADP [cytosol] + Phosphate [cytosol] + H+ [cytosol] + Gly-Leu [cytosol]. Gly-Leu ABC transporters (EC 3.A.1.5.-), encoded by bin53.fa_assembly.RAST.CDS.1756 and bin53.fa_assembly.RAST.CDS.575 and bin53.fa_assembly.RAST.CDS.989 and bin53.fa_assembly.RAST.CDS.876 and bin53.fa_assembly.RAST.CDS.2801_mRNA and bin53.fa_assembly.RAST.CDS.1756_mRNA and bin53.fa_assembly.RAST.CDS.989_mRNA and bin53.fa_assembly.RAST.CDS.2406_mRNA and bin53.fa_assembly.RAST.CDS.2801 and bin53.fa_assembly.RAST.CDS.876_mRNA and bin53.fa_assembly.RAST.CDS.575_mRNA and bin53.fa_assembly.RAST.CDS.2406.
- H2O [cytosol] + ATP [cytosol] + BIOT [extracellular space] → ADP [cytosol] + Phosphate [cytosol] + H+ [cytosol] + BIOT [cytosol]. Biotin ABC transporter, encoded by bin53.fa_assembly.RAST.CDS.2443 and bin53.fa_assembly.RAST.CDS.2443_mRNA.
- H2O [cytosol] + ATP [cytosol] + Vitamin B12 [extracellular space] → ADP [cytosol] + Phosphate [cytosol] + H+ [cytosol] + Vitamin B12 [cytosol]. Vitamin ABC transport, encoded by bin53.fa_assembly.RAST.CDS.3223.
- H2O [cytosol] + ATP [cytosol] + gly-glu-L [extracellular space] → ADP [cytosol] + Phosphate [cytosol] + H+ [cytosol] + gly-glu-L [cytosol]. Dipeptide transport via ABC system (gly-glu), encoded by bin53.fa_assembly.RAST.CDS.1756 and bin53.fa_assembly.RAST.CDS.575 and bin53.fa_assembly.RAST.CDS.989 and bin53.fa_assembly.RAST.CDS.876 and bin53.fa_assembly.RAST.CDS.2801_mRNA and bin53.fa_assembly.RAST.CDS.1756_mRNA and bin53.fa_assembly.RAST.CDS.989_mRNA and bin53.fa_assembly.RAST.CDS.2406_mRNA and bin53.fa_assembly.RAST.CDS.2801 and bin53.fa_assembly.RAST.CDS.876_mRNA and bin53.fa_assembly.RAST.CDS.575_mRNA and bin53.fa_assembly.RAST.CDS.2406.
- H2O [cytosol] + ATP [cytosol] + Ala-Gln [extracellular space] → ADP [cytosol] + Phosphate [cytosol] + H+ [cytosol] + Ala-Gln [cytosol]. oligopeptide-transporting ATPase (EC 3.6.3.23), encoded by bin53.fa_assembly.RAST.CDS.1756 and bin53.fa_assembly.RAST.CDS.575 and bin53.fa_assembly.RAST.CDS.989 and bin53.fa_assembly.RAST.CDS.876 and bin53.fa_assembly.RAST.CDS.2801_mRNA and bin53.fa_assembly.RAST.CDS.1756_mRNA and bin53.fa_assembly.RAST.CDS.989_mRNA and bin53.fa_assembly.RAST.CDS.2406_mRNA and bin53.fa_assembly.RAST.CDS.2801 and bin53.fa_assembly.RAST.CDS.876_mRNA and bin53.fa_assembly.RAST.CDS.575_mRNA and bin53.fa_assembly.RAST.CDS.2406.
- H2O [cytosol] + ATP [cytosol] + met-L-ala-L [extracellular space] → ADP [cytosol] + Phosphate [cytosol] + H+ [cytosol] + met-L-ala-L [cytosol]. Dipeptide transport via ABC system (met-ala) (EC 3.A.1.5.-), encoded by bin53.fa_assembly.RAST.CDS.1756 and bin53.fa_assembly.RAST.CDS.575 and bin53.fa_assembly.RAST.CDS.989 and bin53.fa_assembly.RAST.CDS.876 and bin53.fa_assembly.RAST.CDS.2801_mRNA and bin53.fa_assembly.RAST.CDS.1756_mRNA and bin53.fa_assembly.RAST.CDS.989_mRNA and bin53.fa_assembly.RAST.CDS.2406_mRNA and bin53.fa_assembly.RAST.CDS.2801 and bin53.fa_assembly.RAST.CDS.876_mRNA and bin53.fa_assembly.RAST.CDS.575_mRNA and bin53.fa_assembly.RAST.CDS.2406.
- H2O [cytosol] + ATP [cytosol] + L-Valine [extracellular space] → ADP [cytosol] + Phosphate [cytosol] + H+ [cytosol] + L-Valine [cytosol]. nonpolar-amino-acid-transporting ATPase (EC 3.6.3.22), encoded by bin53.fa_assembly.RAST.CDS.48 and bin53.fa_assembly.RAST.CDS.49_mRNA and bin53.fa_assembly.RAST.CDS.49 and bin53.fa_assembly.RAST.CDS.2091 and bin53.fa_assembly.RAST.CDS.317_mRNA and bin53.fa_assembly.RAST.CDS.2707 and bin53.fa_assembly.RAST.CDS.2707_mRNA and bin53.fa_assembly.RAST.CDS.2708_mRNA and bin53.fa_assembly.RAST.CDS.2091_mRNA and bin53.fa_assembly.RAST.CDS.317 and bin53.fa_assembly.RAST.CDS.2708 and bin53.fa_assembly.RAST.CDS.48_mRNA and bin53.fa_assembly.RAST.CDS.316_mRNA and bin53.fa_assembly.RAST.CDS.316.
- H2O [cytosol] + ATP [cytosol] + gly-asn-L [extracellular space] → ADP [cytosol] + Phosphate [cytosol] + H+ [cytosol] + gly-asn-L [cytosol]. Dipeptide transport via ABC system (gly-asn) (EC 3.A.1.5.-), encoded by bin53.fa_assembly.RAST.CDS.1756 and bin53.fa_assembly.RAST.CDS.575 and bin53.fa_assembly.RAST.CDS.989 and bin53.fa_assembly.RAST.CDS.876 and bin53.fa_assembly.RAST.CDS.2801_mRNA and bin53.fa_assembly.RAST.CDS.1756_mRNA and bin53.fa_assembly.RAST.CDS.989_mRNA and bin53.fa_assembly.RAST.CDS.2406_mRNA and bin53.fa_assembly.RAST.CDS.2801 and bin53.fa_assembly.RAST.CDS.876_mRNA and bin53.fa_assembly.RAST.CDS.575_mRNA and bin53.fa_assembly.RAST.CDS.2406.
- H2O [cytosol] + ATP [cytosol] + Ala-His [extracellular space] → ADP [cytosol] + Phosphate [cytosol] + H+ [cytosol] + Ala-His [cytosol]. oligopeptide-transporting ATPase (EC 3.6.3.23), encoded by bin53.fa_assembly.RAST.CDS.1756 and bin53.fa_assembly.RAST.CDS.575 and bin53.fa_assembly.RAST.CDS.989 and bin53.fa_assembly.RAST.CDS.876 and bin53.fa_assembly.RAST.CDS.2801_mRNA and bin53.fa_assembly.RAST.CDS.1756_mRNA and bin53.fa_assembly.RAST.CDS.989_mRNA and bin53.fa_assembly.RAST.CDS.2406_mRNA and bin53.fa_assembly.RAST.CDS.2801 and bin53.fa_assembly.RAST.CDS.876_mRNA and bin53.fa_assembly.RAST.CDS.575_mRNA and bin53.fa_assembly.RAST.CDS.2406.
- 0.5 O2 [cytosol] + 4 H+ [cytosol] + 3 Cytochrome c2+ [cytosol] ⇌ H2O [cytosol] + 2 H+ [extracellular space] + 3 Cytochrome c3+ [cytosol]. cytochrome-c oxidase (2 protons translocated), encoded by bin53.fa_assembly.RAST.CDS.1175 and bin53.fa_assembly.RAST.CDS.1175_mRNA and bin53.fa_assembly.RAST.CDS.509.
- Co2+ [cytosol] ⇌ Co2+ [extracellular space]. cobalt (Co+2) transport via diffusion (extracellular to periplasm), encoded by bin53.fa_assembly.RAST.CDS.1617 and bin53.fa_assembly.RAST.CDS.1617_mRNA.
- H+ [extracellular space] + Tetrathionate [extracellular space] ⇌ H+ [cytosol] + Tetrathionate [cytosol]. Tetrathionate transport in via proton symport, no gene assigned.
- H+ [extracellular space] + D-Lactate [extracellular space] ⇌ H+ [cytosol] + D-Lactate [cytosol]. D-lactate transport via proton symport (periplasm), no gene assigned.
- H+ [extracellular space] + Nitrite [extracellular space] → H+ [cytosol] + Nitrite [cytosol]. nitrite transport in via proton symport, reversible, no gene assigned.
- H+ [extracellular space] + 4-Hydroxybenzoate [extracellular space] → 4-Hydroxybenzoate [cytosol] + H+ [cytosol]. 4-Hydroxybenzoate transport via proton symport, no gene assigned.
- GSH [extracellular space] + H+ [extracellular space] → GSH [cytosol] + H+ [cytosol]. Glutathione transport via proton symport, no gene assigned.
- H+ [extracellular space] + Riboflavin [extracellular space] → H+ [cytosol] + Riboflavin [cytosol]. riboflavin transport in via proton symport, no gene assigned.
- H+ [extracellular space] + Chorismate [extracellular space] → H+ [cytosol] + Chorismate [cytosol]. chorismate transport in/out via proton symport, no gene assigned.
- H2O [cytosol] + ATP [cytosol] + Sulfate [extracellular space] → ADP [cytosol] + Phosphate [cytosol] + Sulfate [cytosol] + H+ [cytosol]. sulfate-transporting ATPase (EC 3.6.3.25), no gene assigned.
- Mn2+ [extracellular space] + H+ [extracellular space] + Citrate [extracellular space] → Mn2+ [cytosol] + H+ [cytosol] + Citrate [cytosol]. citrate transport in via Mn complex, no gene assigned.
- Ca2+ [extracellular space] + H+ [extracellular space] + Citrate [extracellular space] → Ca2+ [cytosol] + H+ [cytosol] + Citrate [cytosol]. citrate-Ca2+:H+ symporter, no gene assigned.
- H+ [extracellular space] + Folate [extracellular space] → H+ [cytosol] + Folate [cytosol]. folate transport via proton simport, no gene assigned.